One subsystem of 1392476.3 (emmamglass/PATHGENN), a genome-scale metabolic model of Staphylococcus aureus subsp. aureus 6850: 10 reactions and 15 genes.
The model file names no subsystems; reactions are grouped by the subsystem or pathway that their identifiers have in BiGG, VMH, KEGG or MetaCyc, so a group may be only a fragment of its pathway.
Identifiers like scoh:BZ166_06450 are KEGG genes, often of other species, which seem to stand in for this genome's matching genes.

reaction | equation | compartment | EC | gene rule | PMID
5-amino-6-(5-phosphoribitylamino)uracil phosphatase | 5-Amino-6--5-phosphoribitylaminouracil + H2O → Phosphate + 4--1-D-Ribitylamino-5-aminouracil | cytosol | 3.1.3.-, 3.1.3.104 | scoh:BZ166_06450 or lyg:C1N55_05065 or blh:BaLi_c38460 or phc:BBI08_12110 or sau:SA0832 or erm:EYR00_04730 or pswu:SY83_20725 | -
5-amino-6-(D-ribitylamino)uracil butanedionetransferase | 4--1-D-Ribitylamino-5-aminouracil + 3-4-dihydroxy-2-butanone4-phosphate → 6-7-Dimethyl-8--1-D-ribityllumazine + 2 H2O + Phosphate + H+ | cytosol | 2.5.1.78 | sac:SACOL1817 | -
6,7-Dimethyl-8-(1-D-ribityl)lumazine:6,7-dimethyl-8-(1-D-ribityl) | H+ + 2 6-7-Dimethyl-8--1-D-ribityllumazine → Riboflavin + 4--1-D-Ribitylamino-5-aminouracil | cytosol | 2.5.1.9 | sam:MW1710 | -
ATP:riboflavin 5'-phosphotransferase | Riboflavin + ATP ⇌ ADP + FMN | cytosol | 2.7.1.26 | clo:HMPREF0868_0253 or saue:RSAU_001155 or sbr:SY1_23010 | -
ATP:FMN adenylyltransferase | ATP + FMN → FAD + PPi | cytosol | 2.7.7.2 | clo:HMPREF0868_0253 or saue:RSAU_001155 or sbr:SY1_23010 | -
Fmn Hydrolase | H2O + FMN → Phosphate + H+ + Riboflavin | cytosol | 3.1.3.-, 3.1.3.102, 3.1.3.2 | scoh:BZ166_06450 or mmk:MU9_1547 or erm:EYR00_04730 | -
5-Amino-6-(5-Phosphoribitylamino)Uracil:Nadp+ 1'-Oxidoreductase | NADP + 5-Amino-6--5-phosphoribitylaminouracil ⇌ NADPH + H+ + 5-Amino-6--5-phosphoribosylaminouracil | cytosol | 1.1.1.193 | saue:RSAU_001625 | -
3,4-Dihydroxy-2-butanone 4-phosphate synthase | D-Ribulose5-phosphate → Formate + H+ + 3-4-dihydroxy-2-butanone4-phosphate | cytosol | 4.1.99.12 | saue:RSAU_001623 | -
GTP 7,8-8,9-dihydrolase (diphosphate-forming) | 3 H2O + GTP → PPi + Formate + 3 H+ + 2,5-Diamino-6-(5'-phosphoribosylamino)-4-pyrimidineone | cytosol | 3.5.4.25 | saue:RSAU_001623 | -
2,5-Diamino-6-hydroxy-4-(5-phosphoribosylamino)-pyrimidine 2-aminohydrolase | 2,5-Diamino-6-(5'-phosphoribosylamino)-4-pyrimidineone + H2O + H+ → 5-Amino-6--5-phosphoribosylaminouracil + NH3 | cytosol | 3.5.4.26 | saue:RSAU_001625 | -

Subsystem: Riboflavin metabolism